# Cardiolipin Biosynthesis CL(18:1(9Z)/20:2(11Z,14Z)/16:0/18:1(9Z)) (SMP0215159)

Organism: Homo sapiens
Category: Metabolite Pathway / Metabolic

## Description
Cardiolipin (CL) is an important component of the inner mitochondrial membrane where it constitutes about 20% of the total lipid composition. It is essential for the optimal function of numerous enzymes that are involved in mitochondrial energy metabolism (Wikipedia). Cardiolipin biosynthesis occurs mainly in the mitochondria, but there also exists an alternative synthesis route for CDP-diacylglycerol that takes place in the endoplasmic reticulum. This second route may supplement this pathway. All membrane-localized enzymes are coloured dark green in the image. First, dihydroxyacetone phosphate (or glycerone phosphate) from glycolysis is used by the cytosolic enzyme glycerol-3-phosphate dehydrogenase [NAD(+)] to synthesize sn-glycerol 3-phosphate. Second, the mitochondrial outer membrane enzyme glycerol-3-phosphate acyltransferase esterifies an acyl-group to the sn-1 position of sn-glycerol 3-phosphate to form 1-acyl-sn-glycerol 3-phosphate (lysophosphatidic acid or LPA). Third, the enzyme 1-acyl-sn-glycerol-3-phosphate acyltransferase converts LPA into phosphatidic acid (PA or 1,2-diacyl-sn-glycerol 3-phosphate) by esterifying an acyl-group to the sn-2 position of the glycerol backbone. PA is then transferred to the inner mitochondrial membrane to continue cardiolipin synthesis. Fourth, magnesium-dependent phosphatidate cytidylyltransferase catalyzes the conversion of PA into CDP-diacylglycerol. Fifth, CDP-diacylglycerol--glycerol-3-phosphate 3-phosphatidyltransferase synthesizes phosphatidylglycerophosphate (PGP). Sixth, phosphatidylglycerophosphatase and protein-tyrosine phosphatase dephosphorylates PGP to form phosphatidylglycerol (PG). Last, cardiolipin synthase catalyzes the synthesis of cardiolipin by transferring a phosphatidyl group from a second CDP-diacylglycerol to PG. It requires a divalent metal cation cofactor.

## Reactions among these elements
1. Dihydroxyacetone phosphate + NADH => Glycerol 3-phosphate + NAD; catalysed by Glycerol-3-phosphate dehydrogenase [NAD(+)], cytoplasmic (GPD1)
2. Oleoyl-CoA + Glycerol 3-phosphate => Coenzyme A + LysoPA(18:1(9Z)/0:0); catalysed by Glycerol-3-phosphate acyltransferase (GPAM), glycerol-3-phosphate acyltransferase
3. LysoPA(18:1(9Z)/0:0) + Eicosadienoyl-CoA => Coenzyme A + PA(18:1(9Z)/20:2(11Z,14Z)); catalysed by 1-Acyl-sn-glycerol-3-phosphate acyltransferase epsilon

## Proteins
Glycerol-3-phosphate dehydrogenase [NAD(+)], cytoplasmic (GPD1, P21695); 1-Acyl-sn-glycerol-3-phosphate acyltransferase epsilon (AGPAT5, Q9NUQ2); Phosphatidate cytidylyltransferase 2 (CDS2, O95674); CDP-diacylglycerol--glycerol-3-phosphate 3-phosphatidyltransferase, mitochondrial (PGS1, Q32NB8); Phosphatidylglycerophosphatase and protein-tyrosine phosphatase 1 (PTPMT1, Q8WUK0); Cardiolipin synthase (CRLS1, Q9UJA2); Glycerol-3-phosphate acyltransferase

## Genes in the diagram
GPAM

## Metabolites
CDP-DG(16:0/18:1(9Z)); Coenzyme A; Cytidine monophosphate; Cytidine triphosphate; Dihydroxyacetone phosphate; Eicosadienoyl-CoA; Glycerol 3-phosphate; Hydrogen Ion; LysoPA(18:1(9Z)/0:0); NAD; NADH; Oleoyl-CoA; PA(18:1(9Z)/20:2(11Z,14Z)); PG(16:0/16:0); Phosphate; Pyrophosphate; Water

## References
PMID 16678169, PMID 21173190, PMID 22409430, PMID 16460752, PMID 24549054, PMID 7772607, PMID 14702039, PMID 17974005